Cardiolipin Biosynthesis CL(22:5(7Z,10Z,13Z,16Z,19Z)/22:5(4Z,7Z,10Z,13Z,16Z)/20:4(5Z,8Z,11Z,14Z)/20:2(11Z,14Z)) (SMP0254378)

Organism: Homo sapiens
Category: Metabolite Pathway / Metabolic

Summary
Cardiolipin (CL) is an important component of the inner mitochondrial membrane where it constitutes about 20% of the total lipid composition. It is essential for the optimal function of numerous enzymes that are involved in mitochondrial energy metabolism (Wikipedia). Cardiolipin biosynthesis occurs mainly in the mitochondria, but there also exists an alternative synthesis route for CDP-diacylglycerol that takes place in the endoplasmic reticulum. This second route may supplement this pathway. All membrane-localized enzymes are coloured dark green in the image. First, dihydroxyacetone phosphate (or glycerone phosphate) from glycolysis is used by the cytosolic enzyme glycerol-3-phosphate dehydrogenase [NAD(+)] to synthesize sn-glycerol 3-phosphate. Second, the mitochondrial outer membrane enzyme glycerol-3-phosphate acyltransferase esterifies an acyl-group to the sn-1 position of sn-glycerol 3-phosphate to form 1-acyl-sn-glycerol 3-phosphate (lysophosphatidic acid or LPA). Third, the enzyme 1-acyl-sn-glycerol-3-phosphate acyltransferase converts LPA into phosphatidic acid (PA or 1,2-diacyl-sn-glycerol 3-phosphate) by esterifying an acyl-group to the sn-2 position of the glycerol backbone. PA is then transferred to the inner mitochondrial membrane to continue cardiolipin synthesis. Fourth, magnesium-dependent phosphatidate cytidylyltransferase catalyzes the conversion of PA into CDP-diacylglycerol. Fifth, CDP-diacylglycerol--glycerol-3-phosphate 3-phosphatidyltransferase synthesizes phosphatidylglycerophosphate (PGP). Sixth, phosphatidylglycerophosphatase and protein-tyrosine phosphatase dephosphorylates PGP to form phosphatidylglycerol (PG). Last, cardiolipin synthase catalyzes the synthesis of cardiolipin by transferring a phosphatidyl group from a second CDP-diacylglycerol to PG. It requires a divalent metal cation cofactor.

Reactions among these elements
1. Dihydroxyacetone phosphate + NADH => Glycerol 3-phosphate + NAD; catalyst: Glycerol-3-phosphate dehydrogenase [NAD(+)], cytoplasmic (GPD1)
2. Clupanodonoyl-CoA + Glycerol 3-phosphate => Coenzyme A + LysoPA(22:5(7Z,10Z,13Z,16Z,19Z)/0:0); catalyst: Glycerol-3-phosphate acyltransferase (GPAM)
3. LysoPA(22:5(7Z,10Z,13Z,16Z,19Z)/0:0) + Osbondoyl-CoA => PA(22:5(7Z,10Z,13Z,16Z,19Z)/22:5(4Z,7Z,10Z,13Z,16Z)) + Coenzyme A; catalyst: 1-Acyl-sn-glycerol-3-phosphate acyltransferase epsilon (AGPAT5)
4. Cytidine triphosphate + PA(22:5(7Z,10Z,13Z,16Z,19Z)/22:5(4Z,7Z,10Z,13Z,16Z)) => Pyrophosphate + CDP-DG(22:5(7Z,10Z,13Z,16Z,19Z)/22:5(4Z,7Z,10Z,13Z,16Z)); catalyst: Phosphatidate cytidylyltransferase 2 (CDS2)
5. CDP-DG(22:5(7Z,10Z,13Z,16Z,19Z)/22:5(4Z,7Z,10Z,13Z,16Z)) + Glycerol 3-phosphate => PGP(22:5(7Z,10Z,13Z,16Z,19Z)/22:5(4Z,7Z,10Z,13Z,16Z)) + Cytidine monophosphate; catalyst: CDP-diacylglycerol--glycerol-3-phosphate 3-phosphatidyltransferase, mitochondrial (PGS1)

Proteins
Glycerol-3-phosphate dehydrogenase [NAD(+)], cytoplasmic (GPD1, P21695); 1-Acyl-sn-glycerol-3-phosphate acyltransferase epsilon (AGPAT5, Q9NUQ2); Phosphatidate cytidylyltransferase 2 (CDS2, O95674); CDP-diacylglycerol--glycerol-3-phosphate 3-phosphatidyltransferase, mitochondrial (PGS1, Q32NB8); Phosphatidylglycerophosphatase and protein-tyrosine phosphatase 1 (PTPMT1, Q8WUK0); Cardiolipin synthase (CRLS1, Q9UJA2); Glycerol-3-phosphate acyltransferase

Genes in the diagram
GPAM

Metabolites
CDP-DG(20:4(5Z,8Z,11Z,14Z)/20:2(11Z,14Z)); CDP-DG(22:5(7Z,10Z,13Z,16Z,19Z)/22:5(4Z,7Z,10Z,13Z,16Z)); Clupanodonoyl-CoA; Coenzyme A; Cytidine monophosphate; Cytidine triphosphate; Dihydroxyacetone phosphate; Glycerol 3-phosphate; Hydrogen Ion; LysoPA(22:5(7Z,10Z,13Z,16Z,19Z)/0:0); NAD; NADH; Osbondoyl-CoA; PA(22:5(7Z,10Z,13Z,16Z,19Z)/22:5(4Z,7Z,10Z,13Z,16Z)); PG(16:0/16:0); PGP(22:5(7Z,10Z,13Z,16Z,19Z)/22:5(4Z,7Z,10Z,13Z,16Z)); Phosphate; Pyrophosphate; Water

References
PMID 16678169, PMID 21173190, PMID 22409430, PMID 18238778, PMID 24549054, PMID 7772607, PMID 14702039, PMID 17974005